Sterol Metabolism in Saccharomyces cerevisiae S288C
Subsystem of Published model iMM904, a genome-scale metabolic model of Saccharomyces cerevisiae S288C. It holds 33 reactions and 22 genes.
The model file names no subsystems; reactions are grouped by the subsystem or pathway that their identifiers have in BiGG, VMH, KEGG or MetaCyc, so a group may be only a fragment of its pathway.

1. episterol ester hydrolase yeast specific extracellular (EPISTESTH_SCe)
   0.01 episterol ester yeast specific + H2O => 0.01 episterol + H + 0.02 Hexadecanoate n C160 + 0.655 Hexadecenoate n C161 + 0.01 hexacosanoate n C260 + 0.03 octadecanoate n C180 + 0.27 octadecenoate n C181 + 0.015 tetradecanoate n C140  (extra_organism)
   Genes: YEH2 [YLR020C]

2. ergosterol ester hydrolase yeast specific extracellular (ERGSTESTH_SCe)
   0.01 ergosterol ester yeast specific + H2O => 0.01 Ergosterol + H + 0.02 Hexadecanoate n C160 + 0.655 Hexadecenoate n C161 + 0.01 hexacosanoate n C260 + 0.03 octadecanoate n C180 + 0.27 octadecenoate n C181 + 0.015 tetradecanoate n C140  (extra_organism)
   Genes: YEH2 [YLR020C]

3. fecosterol ester hydrolase yeast specific extracellular (FECOSTESTH_SCe)
   0.01 fecosterol ester yeast specific + H2O => 0.01 fecosterol + H + 0.02 Hexadecanoate n C160 + 0.655 Hexadecenoate n C161 + 0.01 hexacosanoate n C260 + 0.03 octadecanoate n C180 + 0.27 octadecenoate n C181 + 0.015 tetradecanoate n C140  (extra_organism)
   Genes: YEH2 [YLR020C]

4. lanosterol ester hydrolase yeast specific extracellular (LANOSTESTH_SCe)
   H2O + 0.01 lanosterol ester yeast specific => H + 0.02 Hexadecanoate n C160 + 0.655 Hexadecenoate n C161 + 0.01 hexacosanoate n C260 + 0.01 Lanosterol + 0.03 octadecanoate n C180 + 0.27 octadecenoate n C181 + 0.015 tetradecanoate n C140  (extra_organism)
   Genes: YEH2 [YLR020C]

5. lanosterol synthase (LNSTLS), EC 5.4.99.7
   S Squalene 2 3 epoxide => Lanosterol  (cytosol)
   Genes: ERG7 [YHR072W]

6. Acyl CoAlanosterol acyltransferase yeast specific (LANOSTAT_SC)
   0.655 Hexadecenoyl CoA n C161CoA + 0.01 Hexacosanoyl CoA n C260CoA + 0.01 Lanosterol + 0.27 Octadecenoyl CoA n C181CoA + 0.02 Palmitoyl CoA n C160CoA + 0.03 Stearoyl CoA n C180CoA + 0.015 Tetradecanoyl CoA n C140CoA => Coenzyme A + 0.01 lanosterol ester yeast specific  (cytosol)
   Genes: ARE1 [YCR048W]

7. lanosterol ester hydrolase yeast specific (LANOSTESTH_SC)
   H2O + 0.01 lanosterol ester yeast specific => H + 0.02 Hexadecanoate n C160 + 0.655 Hexadecenoate n C161 + 0.01 hexacosanoate n C260 + 0.01 Lanosterol + 0.03 octadecanoate n C180 + 0.27 octadecenoate n C181 + 0.015 tetradecanoate n C140  (cytosol)
   Genes: TGL1 [YKL140W] or YEH1 [YLL012W]

8. cytochrome P450 lanosterol 14 alpha demethylase NAD (LNS14DMx)
   2 H + Lanosterol + 3 Nicotinamide adenine dinucleotide reduced + 3 O2 => 4 4 dimethylcholesta 8 14 24 trienol + Formate + 4 H2O + 3 Nicotinamide adenine dinucleotide  (cytosol)
   Genes: (CYB5 [YNL111C] and ERG11 [YHR007C] and MCR1 [YKL150W]) or (CBR1 [YIL043C] and CYB5 [YNL111C] and ERG11 [YHR007C])

9. C 14 sterol reductase (C14STR)
   4 4 dimethylcholesta 8 14 24 trienol + H + Nicotinamide adenine dinucleotide phosphate reduced => 4 4 dimethylzymosterol + Nicotinamide adenine dinucleotide phosphate  (cytosol)
   Genes: ERG24 [YNL280C]

10. C 4 sterol methyl oxidase 4 4 dimethylzymosterol (C4STMO1)
   4 4 dimethylzymosterol + 3 H + 3 Nicotinamide adenine dinucleotide phosphate reduced + 3 O2 => 4 Methylzymosterol intermediate 1 + 4 H2O + 3 Nicotinamide adenine dinucleotide phosphate  (cytosol)
   Genes: ERG25 [YGR060W]

11. C 3 sterol dehydrogenase 4 methylzymosterol (C3STDH1), EC 5.3.3.1
   4 Methylzymosterol intermediate 1 + Nicotinamide adenine dinucleotide => 4 Methylzymosterol intermediate 2 + CO2 + H + Nicotinamide adenine dinucleotide reduced  (cytosol)
   Genes: ERG26 [YGL001C]

12. C 3 sterol keto reductase 4 methylzymosterol (C3STKR1), EC 1.1.1.270
   4 Methylzymosterol intermediate 2 + H + Nicotinamide adenine dinucleotide phosphate reduced => 4 methylzymosterol + Nicotinamide adenine dinucleotide phosphate  (cytosol)
   Genes: ERG27 [YLR100W]

13. C 4 sterol methyl oxidase 4 methylzymosterol (C4STMO2)
   4 methylzymosterol + 3 H + 3 Nicotinamide adenine dinucleotide phosphate reduced + 3 O2 => 4 H2O + 3 Nicotinamide adenine dinucleotide phosphate + zymosterol intermediate 1  (cytosol)
   Genes: ERG25 [YGR060W]

14. C 3 sterol dehydrogenase zymosterol (C3STDH2), EC 5.3.3.1
   Nicotinamide adenine dinucleotide + zymosterol intermediate 1 => CO2 + H + Nicotinamide adenine dinucleotide reduced + zymosterol intermediate 2  (cytosol)
   Genes: ERG26 [YGL001C]

15. C 3 sterol keto reductase zymosterol (C3STKR2)
   H + Nicotinamide adenine dinucleotide phosphate reduced + zymosterol intermediate 2 => Nicotinamide adenine dinucleotide phosphate + zymosterol  (cytosol)
   Genes: ERG27 [YLR100W]

16. cholestenol delta isomerase lumped reaction (CHLSTI), EC 5.3.3.5
   S Adenosyl L methionine + O2 + zymosterol => S Adenosyl L homocysteine + Ergosta 5 7 22 24 28 tetraen 3beta ol + 2 H2O + H  (cytosol)

17. S adenosyl methionine delta 24 sterol c methyltransferase (SAM24MT), EC 2.1.1.41
   S Adenosyl L methionine + zymosterol => S Adenosyl L homocysteine + fecosterol + H  (cytosol)
   Genes: ERG6 [YML008C]

18. C 8 sterol isomerase (C8STI)
   fecosterol => episterol  (cytosol)
   Genes: ERG2 [YMR202W]

19. C 5 sterol desaturase (C5STDS)
   episterol + H + Nicotinamide adenine dinucleotide phosphate reduced + O2 => ergosta 5 7 24 28 trienol + 2 H2O + Nicotinamide adenine dinucleotide phosphate  (cytosol)
   Genes: ERG3 [YLR056W]

20. C 22 sterol desaturase NADP (C22STDS)
   ergosta 5 7 24 28 trienol + H + Nicotinamide adenine dinucleotide phosphate reduced + O2 => Ergosta 5 7 22 24 28 tetraen 3beta ol + 2 H2O + Nicotinamide adenine dinucleotide phosphate  (cytosol)
   Genes: ERG5 [YMR015C] and NCP1 [YHR042W]

21. C 22 sterol desaturase NAD (C22STDSx)
   ergosta 5 7 24 28 trienol + H + Nicotinamide adenine dinucleotide reduced + O2 => Ergosta 5 7 22 24 28 tetraen 3beta ol + 2 H2O + Nicotinamide adenine dinucleotide  (cytosol)
   Genes: (CBR1 [YIL043C] and CYB5 [YNL111C] and ERG5 [YMR015C]) or (CYB5 [YNL111C] and ERG5 [YMR015C] and MCR1 [YKL150W])

22. Acyl CoAepisterol acyltransferase yeast specific (EPISTAT_SC)
   0.01 episterol + 0.655 Hexadecenoyl CoA n C161CoA + 0.01 Hexacosanoyl CoA n C260CoA + 0.27 Octadecenoyl CoA n C181CoA + 0.02 Palmitoyl CoA n C160CoA + 0.03 Stearoyl CoA n C180CoA + 0.015 Tetradecanoyl CoA n C140CoA => Coenzyme A + 0.01 episterol ester yeast specific  (cytosol)
   Genes: ARE1 [YCR048W]

23. episterol ester hydrolase yeast specific (EPISTESTH_SC)
   0.01 episterol ester yeast specific + H2O => 0.01 episterol + H + 0.02 Hexadecanoate n C160 + 0.655 Hexadecenoate n C161 + 0.01 hexacosanoate n C260 + 0.03 octadecanoate n C180 + 0.27 octadecenoate n C181 + 0.015 tetradecanoate n C140  (cytosol)
   Genes: YEH1 [YLL012W] or TGL1 [YKL140W]

24. Acyl CoAfecosterol acyltransferase yeast specific (FECOSTAT_SC)
   0.01 fecosterol + 0.655 Hexadecenoyl CoA n C161CoA + 0.01 Hexacosanoyl CoA n C260CoA + 0.27 Octadecenoyl CoA n C181CoA + 0.02 Palmitoyl CoA n C160CoA + 0.03 Stearoyl CoA n C180CoA + 0.015 Tetradecanoyl CoA n C140CoA => Coenzyme A + 0.01 fecosterol ester yeast specific  (cytosol)
   Genes: ARE1 [YCR048W]

25. fecosterol ester hydrolase yeast specific (FECOSTESTH_SC)
   0.01 fecosterol ester yeast specific + H2O => 0.01 fecosterol + H + 0.02 Hexadecanoate n C160 + 0.655 Hexadecenoate n C161 + 0.01 hexacosanoate n C260 + 0.03 octadecanoate n C180 + 0.27 octadecenoate n C181 + 0.015 tetradecanoate n C140  (cytosol)
   Genes: TGL1 [YKL140W] or YEH1 [YLL012W]

26. Acyl CoAzymosterol acyltransferase yeast specific (ZYMSTAT_SC)
   0.655 Hexadecenoyl CoA n C161CoA + 0.01 Hexacosanoyl CoA n C260CoA + 0.27 Octadecenoyl CoA n C181CoA + 0.02 Palmitoyl CoA n C160CoA + 0.03 Stearoyl CoA n C180CoA + 0.015 Tetradecanoyl CoA n C140CoA + 0.01 zymosterol => Coenzyme A + 0.01 zymosterol ester yeast specific  (cytosol)
   Genes: ARE1 [YCR048W]

27. zymosterol ester hydrolase yeast specific (ZYMSTESTH_SC)
   H2O + 0.01 zymosterol ester yeast specific => H + 0.02 Hexadecanoate n C160 + 0.655 Hexadecenoate n C161 + 0.01 hexacosanoate n C260 + 0.03 octadecanoate n C180 + 0.27 octadecenoate n C181 + 0.015 tetradecanoate n C140 + 0.01 zymosterol  (cytosol)
   Genes: TGL1 [YKL140W] or YEH1 [YLL012W]

28. Squalene epoxidase endoplasmic reticular NAD (SQLErx)
   H + Nicotinamide adenine dinucleotide reduced + O2 + Squalene => S Squalene 2 3 epoxide + H2O + Nicotinamide adenine dinucleotide  (endoplasmic_Reticulum)
   Genes: (CBR1 [YIL043C] and CYB5 [YNL111C] and ERG1 [YGR175C]) or (CYB5 [YNL111C] and ERG1 [YGR175C] and MCR1 [YKL150W])

29. Squalene synthase (SQLS), EC 2.5.1.21
   2 Farnesyl diphosphate + H + Nicotinamide adenine dinucleotide phosphate reduced => Nicotinamide adenine dinucleotide phosphate + 2 Diphosphate + Squalene  (cytosol)
   Genes: ERG9 [YHR190W]

30. zymosterol ester hydrolase yeast specific extracellular (ZYMSTESTH_SCe)
   H2O + 0.01 zymosterol ester yeast specific => H + 0.02 Hexadecanoate n C160 + 0.655 Hexadecenoate n C161 + 0.01 hexacosanoate n C260 + 0.03 octadecanoate n C180 + 0.27 octadecenoate n C181 + 0.015 tetradecanoate n C140 + 0.01 zymosterol  (extra_organism)
   Genes: YEH2 [YLR020C]

31. Acyl CoAergosterol acyltransferase yeast specific (ERGSTAT_SC)
   0.01 Ergosterol + 0.655 Hexadecenoyl CoA n C161CoA + 0.01 Hexacosanoyl CoA n C260CoA + 0.27 Octadecenoyl CoA n C181CoA + 0.02 Palmitoyl CoA n C160CoA + 0.03 Stearoyl CoA n C180CoA + 0.015 Tetradecanoyl CoA n C140CoA => Coenzyme A + 0.01 ergosterol ester yeast specific  (cytosol)
   Genes: ARE1 [YCR048W] or ARE2 [YNR019W]

32. ergosterol ester hydrolase yeast specific (ERGSTESTH_SC)
   0.01 ergosterol ester yeast specific + H2O => 0.01 Ergosterol + H + 0.02 Hexadecanoate n C160 + 0.655 Hexadecenoate n C161 + 0.01 hexacosanoate n C260 + 0.03 octadecanoate n C180 + 0.27 octadecenoate n C181 + 0.015 tetradecanoate n C140  (cytosol)
   Genes: TGL1 [YKL140W] or YEH1 [YLL012W]

33. UDP glucoseergosterol glucosyltransferase (ERGSTGLCT), EC 2.4.1.173
   Ergosterol + UDPglucose => ergosterol 3 beta D glucoside + H + UDP  (cytosol)
   Genes: ATG26 [YLR189C]

Genes: ERG24, ERG5, NCP1, CBR1, CYB5, MCR1, ERG26, ERG27, ERG25, ERG3, ERG2, ARE1, YEH1, TGL1, YEH2, ARE2, ATG26, ERG11, ERG7, ERG6, ERG1, ERG9